De Novo Triacylglycerol Biosynthesis TG(15:0/22:0/20:4(8Z,11Z,14Z,17Z)) (SMP0151476)

Organism: Bos taurus
Category: Metabolite Pathway / Metabolic
Propagated by homology from SMP0017071

Reactions among these elements
1. Dihydroxyacetone phosphate + NADH => Glycerol 3-phosphate + NAD; enzyme: Glycerol-3-phosphate dehydrogenase [NAD(+)], cytoplasmic (GPD1)
2. Pentadecanoyl-CoA + Glycerol 3-phosphate => Coenzyme A + LysoPA(15:0/0:0); enzyme: Glycerol-3-phosphate acyltransferase (GNPAT), glycerol-3-phosphate acyltransferase
3. LysoPA(15:0/0:0) + Docosanoyl-CoA => Coenzyme A + PA(15:0/22:0); enzyme: 1-Acyl-sn-glycerol-3-phosphate acyltransferase (AGPAT1)
4. PA(15:0/22:0) + Water => DG(15:0/22:0/0:0) + Phosphate; enzyme: Phosphatidate phosphatase
5. DG(15:0/22:0/0:0) + Eicosatetraenoyl-CoA => TG(15:0/22:0/20:4(8Z,11Z,14Z,17Z)) + Coenzyme A; enzyme: Diacylglycerol O-acyltransferase

Proteins
Glycerol-3-phosphate dehydrogenase [NAD(+)], cytoplasmic (GPD1, Q5EA88)

Metabolites
Coenzyme A; DG(15:0/22:0/0:0); Dihydroxyacetone phosphate; Docosanoyl-CoA; Eicosatetraenoyl-CoA; Glycerol 3-phosphate; Hydrogen Ion; LysoPA(15:0/0:0); NAD; NADH; PA(15:0/22:0); Pentadecanoyl-CoA; Phosphate; TG(15:0/22:0/20:4(8Z,11Z,14Z,17Z)); Water

Summary
A triglyceride (TG, triacylglycerol, TAG, or triacylglyceride) is an ester derived from glycerol and three fatty acids. Triglycerides are the main constituents of body fat in humans and other animals, as well as vegetable fat. They are also present in the blood to enable the bidirectional transference of adipose fat and blood glucose from the liver, and are a major component of human skin oils. (Wikipedia) De novo biosynthesis of triglycerides is also known as the phosphatidic acid pathway, and it is mainly associated with the liver and adipose tissue. All membrane-localized enzymes are coloured dark green in the image. First, dihydroxyacetone phosphate (or glycerone phosphate) from glycolysis is used by the cytosolic enzyme glycerol-3-phosphate dehydrogenase [NAD(+)] to synthesize sn-glycerol 3-phosphate. Second, the mitochondrial outer membrane enzyme glycerol-3-phosphate acyltransferase esterifies an acyl-group to the sn-1 position of sn-glycerol 3-phosphate to form 1-acyl-sn-glycerol 3-phosphate (lysophosphatidic acid or LPA). The next three steps are localized to the endoplasmic reticulum membrane. The enzyme 1-acyl-sn-glycerol-3-phosphate acyltransferase converts LPA into phosphatidic acid (1,2-diacyl-sn-glycerol 3-phosphate) by esterifying an acyl-group to the sn-2 position of the glycerol backbone. Next, magnesium-dependent phosphatidate phosphatase catalyzes the conversion of phosphatidic acid into diacylglycerol. Last, the enzyme diacylglycerol O-acyltransferase synthesizes triacylglycerol from diacylglycerol and a fatty acyl-CoA.

References
PMID 16305752, PMID 16276094, PMID 11860120, PMID 19393038, PMID 11827942, PMID 12077321